Butanoate metabolism in Lentilactobacillus parabuchneri
Subsystem of Lactobacillus parabuchneri strain FAM21838 (Tjmoutinho/Lactobacillus), a genome-scale metabolic model of Lentilactobacillus parabuchneri. It holds 3 reactions and 2 genes.
The model file names no subsystems; reactions are grouped by the subsystem or pathway that their identifiers have in BiGG, VMH, KEGG or MetaCyc, so a group may be only a fragment of its pathway.

1. (R,R)-Butane-2,3-diol:NAD+ oxidoreductase, EC 1.1.1.4
   NAD + BDOH <=> NADH + H+ + ACTN  (cytosol)
   Genes: 152331_._18_._peg_._433

2. (R)-Acetoin racemase, EC 5.1.2.4
   ACTN <=> (S)-Acetoin  (cytosol)
   Genes: 152331_._18_._peg_._2117

3. Acetoin:NAD+ oxidoreductase, EC 1.1.1.-, 1.1.1.304, 1.1.1.5
   NAD + ACTN <=> NADH + H+ + DTYL  (cytosol)
   Genes: 152331_._18_._peg_._433

Genes: 152331_._18_._peg_._433, 152331_._18_._peg_._2117